Amino acids and related molecules in an organism or community that the file does not name
Subsystem of SRR9206320.asm1 (Gibbons-Lab/2021_microbiome_course_data), a genome-scale metabolic model of an organism or community that the file does not name. It holds 17 reactions and 11 genes.
The model file names no subsystems; reactions are grouped by the subsystem or pathway that their identifiers have in BiGG, VMH, KEGG or MetaCyc, so a group may be only a fragment of its pathway.

1. Tetrahydrodipicolinate acetyltransferase (APATi), EC 2.3.1.-, 2.3.1.89
   Acetyl-CoA + H2O + 2,3,4,5-Tetrahydrodipicolinate <-> N Acetyl L 2 amino 6 oxopimelate + Coenzyme A  (cytosol)

2. Acetyl L L diaminopimelate aminotransferase (APTA1i)
   N Acetyl L 2 amino 6 oxopimelate + L-Glutamate -> N6 Acetyl LL 2 6 diaminopimelate + 2-Oxoglutarate  (cytosol)
   Genes: k141_140_26

3. N6 acetyl LL 2 6 diaminoheptanedioate amidohydrolase (ADPDA)
   N6 Acetyl LL 2 6 diaminopimelate + H2O <-> LL-2,6-Diaminoheptanedioate + Acetate  (cytosol)

4. Histidinol phosphate transaminase (HSTPTr), EC 2.6.1.9
   L-Glutamate + 3-(Imidazol-4-yl)-2-oxopropyl phosphate <-> 2-Oxoglutarate + L-Histidinol phosphate  (cytosol)
   Genes: k141_167_13

5. Dihydroxy acid dehydratase  2 3 dihydroxy 3 methylpentanoate (DHAD3)
   (R)-2,3-Dihydroxy-3-methylpentanoate -> R 2 Oxo 3 methylpentanoate + H2O  (cytosol)
   Genes: k141_93_56

6. Isoleucine dehydrogenase (ILEDHr), EC 1.4.1.20, 1.4.1.9
   H2O + L-Isoleucine + Nicotinamide adenine dinucleotide <-> R 2 Oxo 3 methylpentanoate + H+ + Nicotinamide adenine dinucleotide - reduced + Ammonium  (cytosol)

7. Imidazole glycerol 3 phosphate synthase (IG3PS_1), EC 2.4.2.-, 4.1.3.-
   L-Glutamine + 5-[(5-phospho-1-deoxyribulos-1-ylamino)methylideneamino]-1-(5-phosphoribosyl)imidazole-4-carboxamide -> 5-Amino-1-(5-Phospho-D-ribosyl)imidazole-4-carboxamide + D-erythro-1-(Imidazol-4-yl)glycerol 3-phosphate + L-Glutamate + H+  (cytosol)
   Genes: k141_171_10 or (k141_171_10 and k141_171_8)

8. Imidazoleglycerol phosphate dehydratase (IGPDH_1), EC 4.2.1.19
   D-erythro-1-(Imidazol-4-yl)glycerol 3-phosphate -> H2O + 3-(Imidazol-4-yl)-2-oxopropyl phosphate  (cytosol)
   Genes: k141_167_12

9. Imidazolonepropionase (IZPN_1), EC 3.5.2.7
   4-Imidazolone-5-propanoate + H2O -> N-Formimidoyl-L-glutamate  (cytosol)
   Genes: k141_180_73

10. L methionine S oxide reductase  trdrd (METSR_S1), EC 1.8.4.13, 1.8.4.14
   L Methionine S oxide + Reduced thioredoxin -> H2O + L-Methionine + Oxidized thioredoxin  (cytosol)
   Genes: k141_221_30

11. L methionine R oxide  H2O2 (METSR_R2)
   Hydrogen peroxide + L-Methionine -> H2O + L methionine R oxide  (cytosol)
   Genes: k141_221_30

12. L methionine R oxide reductase  trdrd (METSR_R1)
   L methionine R oxide + Reduced thioredoxin -> H2O + L-Methionine + Oxidized thioredoxin  (cytosol)
   Genes: k141_221_30

13. Phosphoribosyl AMP cyclohydrolase (PRAMPC_1), EC 3.5.4.19
   H2O + 1-(5-Phosphoribosyl)-AMP -> 1-(5-Phosphoribosyl)-5-[(5-phosphoribosylamino)methylideneamino]imidazole-4-carboxamide  (cytosol)
   Genes: k141_171_11

14. Sulfinoalanine decarboxylase (SALADC2), EC 4.1.1.15, 4.1.1.29
   L-Cysteate + H+ -> CO2 + Taurine  (cytosol)

15. O succinylhomoserine lyase  methanethiol (SHSL3), EC 4.2.99.9
   Methanethiol + O-Succinyl-L-homoserine -> H+ + L-Methionine + Succinate  (cytosol)
   Genes: k141_223_47

16. Tryptophanase  L cysteine (TRPAS1), EC 4.4.1.1, 4.4.1.28, 4.4.1.8
   L-Cysteine + H2O -> Hydrogen sulfide + Ammonium + Pyruvate  (cytosol)
   Genes: k141_223_47

17. 2 keto 4 methylthiobutyrate transamination (UNK5)
   2-keto-4-methylthiobutyrate + L-Aspartate -> L-Methionine + Oxaloacetate  (cytosol)
   Genes: k141_246_20